Phospholipid Biosynthesis CL(15:0/15:1(11Z)/20:1(13Z)/22:1(11Z)) (PW760850)

Organism: Escherichia coli
Category: Metabolic

Summary:
Phospholipids are membrane components in E. coli. The major phospholipids of E. coli are phosphatidylethanolamine, phosphatidylglycerol and cardiolipin. All phospholipids contain sn-glycerol-3-phosphate esterified with fatty acids at the sn-1 and sn-2 positions. The reaction starts from a glycerone phosphate (dihydroxyacetone phosphate) produced in glycolysis. The glycerone phosphate is transformed to a sn-glycerol 3-phosphate (glycerol 3 phosphate) by NADPH driven glycerol-3-phosphate dehydrogenase. Sn-glycerol 3-phosphate is transformed to a 1-acyl-sn-glycerol 3-phosphate(1-oleyl-2-lyso-phosphatidate , 1-palmitoylglycerol 3-phosphate , 1-stearoyl-sn-glycerol 3-phosphate). This can be achieve by a sn-glycerol-3-phosphate 1-0-acyltransferase that interacts either with a long-chain acyl-CoA or with an acyl-[acp]. The 1-acyl-sn-glycerol 3-phosphate is transformed into a 1,2-diacyl-sn-glycerol 3-phosphate through a 1-acylglycerol-3-phosphate O-acyltransferase. This compound is then converted into a CPD-diacylglycerol through a CTP (phosphatidate cytididyltransferase. CPD-diacylglycerol can be transformed either to a L-1-phosphatidylserine or a L-1-phosphatidylglycerol-phosphate through a phosphatidylserine synthase or a phosphatidylglycerophosphate synthase respectively. The L-1-phosphatidylserine transforms into L-1-phosphatidylethanolamine through a phosphatidylserine decarboxylase, o the other hand L-1-phosphatidylglycerol-phosphate gets transformed into a L-1-phosphatidyl-glycerol through a phosphatidylglycerophosphatase. These 2 products combines produce a cardiolipin and a ethanolamine. The L-1 phosphatidyl-glycerol can also interact with cardiolipin synthase resulting in a glycerol and a cardiolipin.

References:
PMID 26443744